One subsystem of AGORA2 Enterococcus faecium E1622, a genome-scale metabolic model of Enterococcus faecium E1622, version 2.01: 9 reactions and 11 genes.

- cellobiose + H2O => 2 D-glucose in the cytosol. 1,4-beta-D-Glucan glucohydrolase (EC 3.2.1.21), encoded by OIM_RS17295 or OIM_RS15890 or OIM_RS12815 or OIM_RS11635 or OIM_RS11465 or OIM_RS06090. MetaNetX MNXR6106.
- H2O + alpha-Methyl-D-glucoside <=> D-glucose + methanol in the cytosol. beta-glucosidase (methyl-alpha-D-glucoside) (EC 3.2.1.21), encoded by OIM_RS06090 or OIM_RS11635 or OIM_RS15890 or OIM_RS12815 or OIM_RS11465 or OIM_RS17295. MetaNetX MNXR94312.
- H2O + beta-Methylglucoside <=> D-glucose + methanol in the cytosol. beta-glucosidase (EC 3.2.1.21), encoded by OIM_RS06090 or OIM_RS11635 or OIM_RS15890 or OIM_RS12815 or OIM_RS11465 or OIM_RS17295. MetaNetX MNXR94313.
- Maltose + phosphate <=> beta D-Glucose 1-phosphate + D-glucose in the cytosol. Maltose phosphorylase (EC 2.4.1.8), encoded by OIM_RS12410 and OIM_RS12410. MetaNetX MNXR93724.
- phosphate + Trehalose <=> beta D-Glucose 1-phosphate + D-glucose in the cytosol. alpha,alpha-Trehalose:orthophosphate beta-D-glucosyltransferase (EC 2.4.1.64), encoded by OIM_RS12410 and OIM_RS12410. MetaNetX MNXR93767.
- H2O + Maltose => 2 D-glucose in the cytosol. Alpha-Glucosidase (EC 3.2.1.20), encoded by OIM_RS07760. KEGG R00028; MetaNetX MNXR101350.
- H2O + Maltose 6-phosphate => D-Glucose 6-phosphate + D-glucose in the cytosol. maltose-6-phosphate hydrolase (EC 3.2.1.122), encoded by OIM_RS05755. MetaNetX MNXR93691.
- Acetyl-CoA + Maltose <=> Acetyl-maltose + CoA in the cytosol. maltose O-acetyltransferase (EC 2.3.1.79), encoded by OIM_RS13375. MetaNetX MNXR3392.
- H2O + alpha,alpha-Trehalose 6-phosphate => D-Glucose 6-phosphate + D-glucose in the cytosol. trehalose-6-phosphate hydrolase (EC 3.2.1.93), encoded by OIM_RS12220. MetaNetX MNXR93690.

Subsystem: Starch and sucrose metabolism